Fatty acid synthesis in Helicobacter pylori Hp P 15b
Subsystem of AGORA2 Helicobacter pylori Hp P 15b, a genome-scale metabolic model of Helicobacter pylori Hp P 15b, version 2.01. It holds 99 reactions and 6 genes.
Reactions are grouped by the subsystem they have in other AGORA2 strains.

- 2-methylpropionyl-ACP,isobutyryl-ACP + H+ + Malonyl-[acyl-carrier protein] → 4-methyl-3-oxo-pentanoyl-ACP + acyl carrier protein + CO2 in the cytoplasm. 2-methylpropionyl-ACPmalonyl-[acyl-carrier-protein] C-acyltransferase (decarboxylating) (EC 2.3.1.41), encoded by AYS16_RS02065 and AYS16_RS05480.
- 4-methyl-3-oxo-pentanoyl-ACP + H+ + NADPH ⇌ 4-methyl-3-hydroxy-pentanoyl-ACP + NADP+ in the cytoplasm. 4-methyl-3-oxo-pentanoyl-ACPNADP+ oxidoreductase (EC 1.1.1.100), encoded by AYS16_RS05100 or AYS16_RS05490.
- 3-methylbutanoyl-ACP,isovaleryl-ACP + H+ + Malonyl-[acyl-carrier protein] → 5-methyl-3-oxo-hexanoyl-ACP + acyl carrier protein + CO2 in the cytoplasm. 3-methylbutanoyl-ACPmalonyl-[acyl-carrier-protein] C-acyltransferase (decarboxylating) (EC 2.3.1.41), encoded by AYS16_RS05480 and AYS16_RS02065.
- 5-methyl-3-oxo-hexanoyl-ACP + H+ + NADPH ⇌ 5-methyl-3-hydroxy-hexanoyl-ACP + NADP+ in the cytoplasm. 5-methyl-3-oxo-hexanoyl-ACPNADP+ oxidoreductase (EC 1.1.1.100), encoded by AYS16_RS05490 or AYS16_RS05100.
- 5-methyl-3-hydroxy-hexanoyl-ACP → 5-methyl-trans-hex-2-enoyl-ACP + H2O in the cytoplasm. 5-methyl-3-hydroxy-hexanoyl-ACP hydro-lyase (EC 4.2.1.59), no gene assigned.
- 5-methyl-trans-hex-2-enoyl-ACP + H+ + NADH → 5-methyl-hexanoyl-ACP + NAD+ in the cytoplasm. 5-methyl-trans-hex-2-enoyl-ACPNAD+ oxidoreductase (A-specific) (EC 1.3.1.9), encoded by AYS16_RS02030.
- 5-methyl-hexanoyl-ACP + H+ + Malonyl-[acyl-carrier protein] → 7-methyl-3-oxo-octanoyl-ACP + acyl carrier protein + CO2 in the cytoplasm. 5-methyl-hexanoyl-ACPmalonyl-[acyl-carrier-protein] C-acyltransferase (decarboxylating) (EC 2.3.1.41), encoded by AYS16_RS05480 and AYS16_RS02065.
- 7-methyl-3-oxo-octanoyl-ACP + H+ + NADPH ⇌ 7-methyl-3-hydroxy-octanoyl-ACP + NADP+ in the cytoplasm. 7-methyl-3-oxo-octanoyl-ACPNADP+ oxidoreductase (EC 1.1.1.100), encoded by AYS16_RS05100 or AYS16_RS05490.
- 7-methyl-3-hydroxy-octanoyl-ACP → 7-methyl-trans-oct-2-enoyl-ACP + H2O in the cytoplasm. 7-methyl-3-hydroxy-octanoyl-ACP hydro-lyase (EC 4.2.1.59), no gene assigned.
- 7-methyl-trans-oct-2-enoyl-ACP + H+ + NADH → 7-methyl-octanoyl-ACP + NAD+ in the cytoplasm. 7-methyl-trans-oct-2-enoyl-ACPNAD+ oxidoreductase (A-specific) (EC 1.3.1.9), encoded by AYS16_RS02030.
- 7-methyl-octanoyl-ACP + H+ + Malonyl-[acyl-carrier protein] → 9-methyl-3-oxo-decanoyl-ACP + acyl carrier protein + CO2 in the cytoplasm. 7-methyl-octanoyl-ACPmalonyl-[acyl-carrier-protein] C-acyltransferase (decarboxylating) (EC 2.3.1.41), encoded by AYS16_RS05480 and AYS16_RS02065.
- 9-methyl-3-oxo-decanoyl-ACP + H+ + NADPH ⇌ 9-methyl-3-hydroxy-decanoyl-ACP + NADP+ in the cytoplasm. 9-methyl-3-oxo-decanoyl-ACPNADP+ oxidoreductase (EC 1.1.1.100), encoded by AYS16_RS05100 or AYS16_RS05490.
- 9-methyl-3-hydroxy-decanoyl-ACP → 9-methyl-trans-dec-2-enoyl-ACP + H2O in the cytoplasm. 9-methyl-3-hydroxy-decanoyl-ACP hydro-lyase (EC 4.2.1.59), no gene assigned.
- 9-methyl-trans-dec-2-enoyl-ACP + H+ + NADH → 9-methyl-decanoyl-ACP + NAD+ in the cytoplasm. 9-methyl-trans-dec-2-enoyl-ACPNAD+ oxidoreductase (A-specific) (EC 1.3.1.9), encoded by AYS16_RS02030.
- 9-methyl-decanoyl-ACP + H+ + Malonyl-[acyl-carrier protein] → 11-methyl-3-oxo-dodecanoyl-ACP + acyl carrier protein + CO2 in the cytoplasm. 9-methyl-decanoyl-ACPmalonyl-[acyl-carrier-protein] C-acyltransferase (decarboxylating) (EC 2.3.1.41), encoded by AYS16_RS05480 and AYS16_RS02065.
- 11-methyl-3-oxo-dodecanoyl-ACP + H+ + NADPH ⇌ 11-methyl-3-hydroxy-dodecanoyl-ACP + NADP+ in the cytoplasm. 11-methyl-3-oxo-dodecanoyl-ACPNADP+ oxidoreductase (EC 1.1.1.100), encoded by AYS16_RS05100 or AYS16_RS05490.
- 11-methyl-3-hydroxy-dodecanoyl-ACP → 11-methyl-trans-dodec-2-enoyl-ACP + H2O in the cytoplasm. 11-methyl-3-hydroxy-dodecanoyl-ACP hydro-lyase (EC 4.2.1.59), no gene assigned.
- 11-methyl-trans-dodec-2-enoyl-ACP + H+ + NADH → 11-methyl-dodecanoyl-ACP + NAD+ in the cytoplasm. 11-methyl-trans-dodec-2-enoyl-ACPNAD+ oxidoreductase (A-specific) (EC 1.3.1.9), encoded by AYS16_RS02030.
- 11-methyl-dodecanoyl-ACP + H+ + Malonyl-[acyl-carrier protein] → 13-methyl-3-oxo-tetra-decanoyl-ACP + acyl carrier protein + CO2 in the cytoplasm. 11-methyl-dodecanoyl-ACPmalonyl-[acyl-carrier-protein] C-acyltransferase (decarboxylating) (EC 2.3.1.41), encoded by AYS16_RS02065 and AYS16_RS05480.
- 13-methyl-3-oxo-tetra-decanoyl-ACP + H+ + NADPH ⇌ 13-methyl-3-hydroxy-tetra-decanoyl-ACP + NADP+ in the cytoplasm. 13-methyl-3-oxo-tetra-decanoyl-ACPNADP+ oxidoreductase (EC 1.1.1.100), encoded by AYS16_RS05100 or AYS16_RS05490.
- 13-methyl-3-hydroxy-tetra-decanoyl-ACP → 13-methyl-trans-tetra-dec-2-enoyl-ACP + H2O in the cytoplasm. 13-methyl-3-hydroxy-tetra-decanoyl-ACP hydro-lyase (EC 4.2.1.59), no gene assigned.
- 13-methyl-trans-tetra-dec-2-enoyl-ACP + H+ + NADH → 13-methyl-tetra-decanoyl-ACP + NAD+ in the cytoplasm. 13-methyl-trans-tetra-dec-2-enoyl-ACPNAD+ oxidoreductase (A-specific) (EC 1.3.1.9), encoded by AYS16_RS02030.
- 13-methyl-tetra-decanoyl-ACP + H+ + Malonyl-[acyl-carrier protein] → 15-methyl-3-oxo-hexa-decanoyl-ACP + acyl carrier protein + CO2 in the cytoplasm. 13-methyl-tetra-decanoyl-ACPmalonyl-[acyl-carrier-protein] C-acyltransferase (decarboxylating) (EC 2.3.1.41), encoded by AYS16_RS02065 and AYS16_RS05480.
- 15-methyl-3-oxo-hexa-decanoyl-ACP + H+ + NADPH ⇌ 15-methyl-3-hydroxy-hexa-decanoyl-ACP + NADP+ in the cytoplasm. 15-methyl-3-oxo-hexa-decanoyl-ACPNADP+ oxidoreductase (EC 1.1.1.100), encoded by AYS16_RS05100 or AYS16_RS05490.
- 15-methyl-3-hydroxy-hexa-decanoyl-ACP → 15-methyl-trans-hexa-dec-2-enoyl-ACP + H2O in the cytoplasm. 15-methyl-3-hydroxy-hexa-decanoyl-ACP hydro-lyase (EC 4.2.1.59), no gene assigned.
- 15-methyl-trans-hexa-dec-2-enoyl-ACP + H+ + NADH → 15-methyl-hexa-decanoyl-ACP + NAD+ in the cytoplasm. 15-methyl-trans-hexa-dec-2-enoyl-ACPNAD+ oxidoreductase (A-specific) (EC 1.3.1.9), encoded by AYS16_RS02030.
- 2-methylbutanoyl-ACP,2-methylbutyryl-ACP + H+ + Malonyl-[acyl-carrier protein] → 4-methyl-3-oxo-hexanoyl-ACP + acyl carrier protein + CO2 in the cytoplasm. 4-methyl-3-oxo-hexanoyl-ACPmalonyl-[acyl-carrier-protein] C-acyltransferase (decarboxylating) (EC 2.3.1.41), encoded by AYS16_RS05480 and AYS16_RS02065.
- 4-methyl-3-oxo-hexanoyl-ACP + H+ + NADPH ⇌ 4-methyl-3-hydroxy-hexanoyl-ACP + NADP+ in the cytoplasm. 4-methyl-3-oxo-hexanoyl-ACPNADP+ oxidoreductase (EC 1.1.1.100), encoded by AYS16_RS05100 or AYS16_RS05490.
- 4-methyl-3-hydroxy-hexanoyl-ACP → 4-methyl-trans-hex-2-enoyl-ACP + H2O in the cytoplasm. 4-methyl-3-hydroxy-hexanoyl-ACP hydro-lyase (EC 4.2.1.59), no gene assigned.
- 4-methyl-trans-hex-2-enoyl-ACP + H+ + NADH → 4-methyl-hexanoyl-ACP + NAD+ in the cytoplasm. 4-methyl-trans-hex-2-enoyl-ACPNAD+ oxidoreductase (A-specific) (EC 1.3.1.9), encoded by AYS16_RS02030.
- 4-methyl-hexanoyl-ACP + H+ + Malonyl-[acyl-carrier protein] → 6-methyl-3-oxo-octanoyl-ACP + acyl carrier protein + CO2 in the cytoplasm. 4-methyl-hexanoyl-ACPmalonyl-[acyl-carrier-protein] C-acyltransferase (decarboxylating) (EC 2.3.1.41), encoded by AYS16_RS02065 and AYS16_RS05480.
- 6-methyl-3-oxo-octanoyl-ACP + H+ + NADPH ⇌ 6-methyl-3-hydroxy-octanoyl-ACP + NADP+ in the cytoplasm. 6-methyl-3-oxo-octanoyl-ACPNADP+ oxidoreductase (EC 1.1.1.100), encoded by AYS16_RS05100 or AYS16_RS05490.
- 6-methyl-3-hydroxy-octanoyl-ACP → 6-methyl-trans-oct-2-enoyl-ACP + H2O in the cytoplasm. 6-methyl-3-hydroxy-octanoyl-ACP hydro-lyase (EC 4.2.1.59), no gene assigned.
- 6-methyl-trans-oct-2-enoyl-ACP + H+ + NADH → 6-methyl-octanoyl-ACP + NAD+ in the cytoplasm. 6-methyl-trans-oct-2-enoyl-ACPNAD+ oxidoreductase (A-specific) (EC 1.3.1.9), encoded by AYS16_RS02030.
- 6-methyl-octanoyl-ACP + H+ + Malonyl-[acyl-carrier protein] → 8-methyl-3-oxo-decanoyl-ACP + acyl carrier protein + CO2 in the cytoplasm. 6-methyl-octanoyl-ACPmalonyl-[acyl-carrier-protein] C-acyltransferase (decarboxylating) (EC 2.3.1.41), encoded by AYS16_RS05480 and AYS16_RS02065.
- 8-methyl-3-oxo-decanoyl-ACP + H+ + NADPH ⇌ 8-methyl-3-hydroxy-decanoyl-ACP + NADP+ in the cytoplasm. 8-methyl-3-oxo-decanoyl-ACPNADP+ oxidoreductase (EC 1.1.1.100), encoded by AYS16_RS05100 or AYS16_RS05490.
- 8-methyl-3-hydroxy-decanoyl-ACP → 8-methyl-trans-dec-2-enoyl-ACP + H2O in the cytoplasm. 8-methyl-3-hydroxy-decanoyl-ACP hydro-lyase (EC 4.2.1.59), no gene assigned.
- 8-methyl-trans-dec-2-enoyl-ACP + H+ + NADH → 8-methyl-decanoyl-ACP + NAD+ in the cytoplasm. 8-methyl-trans-dec-2-enoyl-ACPNAD+ oxidoreductase (A-specific) (EC 1.3.1.9), encoded by AYS16_RS02030.
- 8-methyl-decanoyl-ACP + H+ + Malonyl-[acyl-carrier protein] → 10-methyl-3-oxo-dodecanoyl-ACP + acyl carrier protein + CO2 in the cytoplasm. 8-methyl-decanoyl-ACPmalonyl-[acyl-carrier-protein] C-acyltransferase (decarboxylating) (EC 2.3.1.41), encoded by AYS16_RS05480 and AYS16_RS02065.
- 10-methyl-3-oxo-dodecanoyl-ACP + H+ + NADPH ⇌ 10-methyl-3-hydroxy-dodecanoyl-ACP + NADP+ in the cytoplasm. 10-methyl-3-oxo-dodecanoyl-ACPNADP+ oxidoreductase (EC 1.1.1.100), encoded by AYS16_RS05100 or AYS16_RS05490.
- 10-methyl-3-hydroxy-dodecanoyl-ACP → 10-methyl-trans-dodec-2-enoyl-ACP + H2O in the cytoplasm. 10-methyl-3-hydroxy-dodecanoyl-ACP hydro-lyase (EC 4.2.1.59), no gene assigned.
- 10-methyl-trans-dodec-2-enoyl-ACP + H+ + NADH → 10-methyl-dodecanoyl-ACP + NAD+ in the cytoplasm. 10-methyl-trans-dodec-2-enoyl-ACPNAD+ oxidoreductase (A-specific) (EC 1.3.1.9), encoded by AYS16_RS02030.
- 10-methyl-dodecanoyl-ACP + H+ + Malonyl-[acyl-carrier protein] → 12-methyl-3-oxo-tetra-decanoyl-ACP + acyl carrier protein + CO2 in the cytoplasm. 10-methyl-dodecanoyl-ACPmalonyl-[acyl-carrier-protein] C-acyltransferase (decarboxylating) (EC 2.3.1.41), encoded by AYS16_RS02065 and AYS16_RS05480.
- 12-methyl-3-oxo-tetra-decanoyl-ACP + H+ + NADPH ⇌ 12-methyl-3-hydroxy-tetra-decanoyl-ACP + NADP+ in the cytoplasm. 12-methyl-3-oxo-tetra-decanoyl-ACPNADP+ oxidoreductase (EC 1.1.1.100), encoded by AYS16_RS05100 or AYS16_RS05490.
- 12-methyl-3-hydroxy-tetra-decanoyl-ACP → 12-methyl-trans-tetra-dec-2-enoyl-ACP + H2O in the cytoplasm. 12-methyl-3-hydroxy-tetra-decanoyl-ACP hydro-lyase (EC 4.2.1.59), no gene assigned.
- 12-methyl-trans-tetra-dec-2-enoyl-ACP + H+ + NADH → 12-methyl-tetra-decanoyl-ACP + NAD+ in the cytoplasm. 12-methyl-trans-tetra-dec-2-enoyl-ACPNAD+ oxidoreductase (A-specific) (EC 1.3.1.9), encoded by AYS16_RS02030.
- 12-methyl-tetra-decanoyl-ACP + H+ + Malonyl-[acyl-carrier protein] → 14-methyl-3-oxo-hexa-decanoyl-ACP + acyl carrier protein + CO2 in the cytoplasm. 12-methyl-tetra-decanoyl-ACPmalonyl-[acyl-carrier-protein] C-acyltransferase (decarboxylating) (EC 2.3.1.41), encoded by AYS16_RS05480 and AYS16_RS02065.
- 14-methyl-3-oxo-hexa-decanoyl-ACP + H+ + NADPH ⇌ 14-methyl-3-hydroxy-hexa-decanoyl-ACP + NADP+ in the cytoplasm. 14-methyl-3-oxo-hexa-decanoyl-ACPNADP+ oxidoreductase (EC 1.1.1.100), encoded by AYS16_RS05100 or AYS16_RS05490.
- 14-methyl-3-hydroxy-hexa-decanoyl-ACP → 14-methyl-trans-hexa-dec-2-enoyl-ACP + H2O in the cytoplasm. 14-methyl-3-hydroxy-hexa-decanoyl-ACP hydro-lyase (EC 4.2.1.59), no gene assigned.
- 14-methyl-trans-hexa-dec-2-enoyl-ACP + H+ + NADH → 14-methyl-hexa-decanoyl-ACP + NAD+ in the cytoplasm. 14-methyl-trans-hexa-dec-2-enoyl-ACPNAD+ oxidoreductase (A-specific) (EC 1.3.1.9), encoded by AYS16_RS02030.
- 10-methyl-trans-undec-2-enoyl-ACP + H+ + NADH → 10-methyl-undecanoyl-ACP + NAD+ in the cytoplasm. 10-methyl-trans-undec-2-enoyl-ACPNAD+ oxidoreductase (A-specific) (EC 1.3.1.9), encoded by AYS16_RS02030.
- 10-methyl-undecanoyl-ACP + H+ + Malonyl-[acyl-carrier protein] → 12-methyl-3-oxo-tridecanoyl-ACP + acyl carrier protein + CO2 in the cytoplasm. 10-methyl-undecanoyl-ACPmalonyl-[acyl-carrier-protein] C-acyltransferase (decarboxylating) (EC 2.3.1.41), encoded by AYS16_RS05480 and AYS16_RS02065.
- 12-methyl-3-oxo-tridecanoyl-ACP + H+ + NADPH ⇌ 12-methyl-3-hydroxy-tridecanoyl-ACP + NADP+ in the cytoplasm. 12-methyl-3-oxo-tridecanoyl-ACPNADP+ oxidoreductase (EC 1.1.1.100), encoded by AYS16_RS05100 or AYS16_RS05490.
- 12-methyl-trans-tridec-2-enoyl-ACP + H+ + NADH → 12-methyl-tridecanoyl-ACP + NAD+ in the cytoplasm. 12-methyl-trans-tridec-2-enoyl-ACPNAD+ oxidoreductase (A-specific) (EC 1.3.1.9), encoded by AYS16_RS02030.
- 12-methyl-tridecanoyl-ACP + H+ + Malonyl-[acyl-carrier protein] → 14-methyl-3-oxo-pentadecanoyl-ACP + acyl carrier protein + CO2 in the cytoplasm. 12-methyl-tridecanoyl-ACPmalonyl-[acyl-carrier-protein] C-acyltransferase (decarboxylating) (EC 2.3.1.41), encoded by AYS16_RS05480 and AYS16_RS02065.
- 14-methyl-3-oxo-pentadecanoyl-ACP + H+ + NADPH ⇌ 14-methyl-3-hydroxy-pentadecanoyl-ACP + NADP+ in the cytoplasm. 14-methyl-3-oxo-pentadecanoyl-ACPNADP+ oxidoreductase (EC 1.1.1.100), encoded by AYS16_RS05100 or AYS16_RS05490.
- 14-methyl-trans-pentadec-2-enoyl-ACP + H+ + NADH → 14-methyl-pentadecanoyl-ACP + NAD+ in the cytoplasm. 14-methyl-trans-pentadec-2-enoyl-ACPNAD+ oxidoreductase (A-specific) (EC 1.3.1.9), encoded by AYS16_RS02030.
- H+ + NADH + trans-Hexadec-2-enoyl-[acyl-carrier protein] → NAD+ + Palmitoyl-ACP (n-C16:0ACP) in the cytoplasm. enoyl-[acyl-carrier-protein] reductase (NADH) (n-C16:0) (EC 1.3.1.9), encoded by AYS16_RS02030.
- H+ + Malonyl-[acyl-carrier protein] + Palmitoyl-ACP (n-C16:0ACP) → 3-Oxooctadecanoyl-[acyl-carrier protein] + acyl carrier protein + CO2 in the cytoplasm. 3-oxoacyl-[acyl-carrier-protein] synthase (n-C18:0) (EC 2.3.1.41), encoded by AYS16_RS05480 and AYS16_RS02065.
- 3-Oxooctadecanoyl-[acyl-carrier protein] + H+ + NADPH ⇌ (R)-3-Hydroxyoctadecanoyl-[acyl-carrier protein] + NADP+ in the cytoplasm. 3-oxoacyl-[acyl-carrier-protein] reductase (n-C18:0) (EC 1.1.1.100), encoded by AYS16_RS05490 or AYS16_RS05100.
- H+ + NADH + trans-octadec-2-enoyl-[acyl-carrier protein] → NAD+ + Octadecanoyl-ACP (n-C18:0ACP) in the cytoplasm. enoyl-[acyl-carrier-protein] reductase (NADH) (n-C18:0) (EC 1.3.1.9), encoded by AYS16_RS02030.
- 4-methyl-trans-pent-2-enoyl-ACP + H+ + NADH → 4-methyl-pentanoyl-ACP + NAD+ in the cytoplasm. 4-methyl-trans-pent-2-enoyl-ACPNAD+ oxidoreductase (A-specific) (EC 1.3.1.9), encoded by AYS16_RS02030.
- 4-methyl-pentanoyl-ACP + H+ + Malonyl-[acyl-carrier protein] → 6-methyl-3-oxo-heptanoyl-ACP + acyl carrier protein + CO2 in the cytoplasm. 4-methyl-pentanoyl-ACPmalonyl-[acyl-carrier-protein] C-acyltransferase (decarboxylating) (EC 2.3.1.41), encoded by AYS16_RS05480 and AYS16_RS02065.
- 6-methyl-3-oxo-heptanoyl-ACP + H+ + NADPH ⇌ 6-methyl-3-hydroxy-heptanoyl-ACP + NADP+ in the cytoplasm. 6-methyl-3-oxo-heptanoyl-ACPNADP+ oxidoreductase (EC 1.1.1.100), encoded by AYS16_RS05490 or AYS16_RS05100.
- 6-methyl-trans-hept-2-enoyl-ACP + H+ + NADH → 6-methyl-heptanoyl-ACP + NAD+ in the cytoplasm. 6-methyl-trans-hept-2-enoyl-ACPNAD+ oxidoreductase (A-specific) (EC 1.3.1.9), encoded by AYS16_RS02030.
- 6-methyl-heptanoyl-ACP + H+ + Malonyl-[acyl-carrier protein] → 8-methyl-3-oxo-nonanoyl-ACP + acyl carrier protein + CO2 in the cytoplasm. 6-methyl-heptanoyl-ACPmalonyl-[acyl-carrier-protein] C-acyltransferase (decarboxylating) (EC 2.3.1.41), encoded by AYS16_RS05480 and AYS16_RS02065.
- 8-methyl-3-oxo-nonanoyl-ACP + H+ + NADPH ⇌ 8-methyl-3-hydroxy-nonanoyl-ACP + NADP+ in the cytoplasm. 8-methyl-3-oxo-nonanoyl-ACPNADP+ oxidoreductase (EC 1.1.1.100), encoded by AYS16_RS05100 or AYS16_RS05490.
- 8-methyl-trans-non-2-enoyl-ACP + H+ + NADH → 8-methyl-nonanoyl-ACP + NAD+ in the cytoplasm. 8-methyl-trans-non-2-enoyl-ACPNAD+ oxidoreductase (A-specific) (EC 1.3.1.9), encoded by AYS16_RS02030.
- 8-methyl-nonanoyl-ACP + H+ + Malonyl-[acyl-carrier protein] → 10-methyl-3-oxo-undecanoyl-ACP + acyl carrier protein + CO2 in the cytoplasm. 8-methyl-nonanoyl-ACPmalonyl-[acyl-carrier-protein] C-acyltransferase (decarboxylating) (EC 2.3.1.41), encoded by AYS16_RS05480 and AYS16_RS02065.
- 10-methyl-3-oxo-undecanoyl-ACP + H+ + NADPH ⇌ 10-methyl-3-hydroxy-undecanoyl-ACP + NADP+ in the cytoplasm. 10-methyl-3-oxo-undecanoyl-ACPNADP+ oxidoreductase (EC 1.1.1.100), encoded by AYS16_RS05100 or AYS16_RS05490.
- ATP + CoA + tetradecanoate (n-C14:0) → AMP + Diphosphate + Tetradecanoyl-CoA (n-C14:0CoA) in the cytoplasm. Fatty-Acid- Coenzyme A Ligase (Tetradecanoate) (EC 6.2.1.3), no gene assigned.
- Acetyl-ACP + H+ + Malonyl-[acyl-carrier protein] → acyl carrier protein + Acetoacetyl-ACP + CO2 in the cytoplasm. beta-ketoacyl-ACP synthase (EC 2.3.1.41), encoded by AYS16_RS02065 and AYS16_RS05480.
- Acetoacetyl-ACP + H+ + NADPH ⇌ (3R)-3-Hydroxyacyl-[acyl-carrier protein] + NADP+ in the cytoplasm. 3-oxoacyl-[acyl-carrier-protein] reductase (n-C4:0) (EC 1.1.1.100), encoded by AYS16_RS05100 or AYS16_RS05490 or WP_001160855.1.
- (3R)-3-Hydroxyacyl-[acyl-carrier protein] → But-2-enoyl-[acyl-carrier protein] + H2O in the cytoplasm. 3-hydroxyacyl-[acyl-carrier-protein] dehydratase (n-C4:0) (EC 4.2.1.59), no gene assigned.
- But-2-enoyl-[acyl-carrier protein] + H+ + NADH → Butyryl-ACP (n-C4:0ACP) + NAD+ in the cytoplasm. enoyl-[acyl-carrier-protein] reductase (NADH) (n-C4:0) (EC 1.3.1.9), encoded by AYS16_RS02030.
- Butyryl-ACP (n-C4:0ACP) + H+ + Malonyl-[acyl-carrier protein] → 3-Oxohexanoyl-[acyl-carrier protein] + acyl carrier protein + CO2 in the cytoplasm. 3-oxoacyl-[acyl-carrier-protein] synthase (n-C6:0) (EC 2.3.1.41), encoded by AYS16_RS05480 and AYS16_RS02065.
- 3-Oxohexanoyl-[acyl-carrier protein] + H+ + NADPH ⇌ (R)-3-Hydroxyhexanoyl-[acyl-carrier protein] + NADP+ in the cytoplasm. 3-oxoacyl-[acyl-carrier-protein] reductase (n-C6:0) (EC 1.1.1.100), encoded by AYS16_RS05100 or AYS16_RS05490 or WP_001160855.1.
- (R)-3-Hydroxyhexanoyl-[acyl-carrier protein] → H2O + trans-Hex-2-enoyl-[acyl-carrier protein] in the cytoplasm. 3-hydroxyacyl-[acyl-carrier-protein] dehydratase (n-C6:0) (EC 4.2.1.59), no gene assigned.
- H+ + NADH + trans-Hex-2-enoyl-[acyl-carrier protein] → Hexanoyl-ACP (n-C6:0ACP) + NAD+ in the cytoplasm. enoyl-[acyl-carrier-protein] reductase (NADH) (n-C6:0) (EC 1.3.1.9), encoded by AYS16_RS02030.
- H+ + Hexanoyl-ACP (n-C6:0ACP) + Malonyl-[acyl-carrier protein] → 3-Oxooctanoyl-[acyl-carrier protein] + acyl carrier protein + CO2 in the cytoplasm. 3-oxoacyl-[acyl-carrier-protein] synthase (n-C8:0) (EC 2.3.1.41), encoded by AYS16_RS05480 and AYS16_RS02065.
- 3-Oxooctanoyl-[acyl-carrier protein] + H+ + NADPH ⇌ (R)-3-Hydroxyoctanoyl-[acyl-carrier protein] + NADP+ in the cytoplasm. 3-oxoacyl-[acyl-carrier-protein] reductase (n-C8:0) (EC 1.1.1.100), encoded by AYS16_RS05490 or AYS16_RS05100 or WP_001160855.1.
- (R)-3-Hydroxyoctanoyl-[acyl-carrier protein] → H2O + trans-Oct-2-enoyl-[acyl-carrier protein] in the cytoplasm. 3-hydroxyacyl-[acyl-carrier-protein] dehydratase (n-C8:0) (EC 4.2.1.59), no gene assigned.
- H+ + NADH + trans-Oct-2-enoyl-[acyl-carrier protein] → NAD+ + Octanoyl-ACP (n-C8:0ACP) in the cytoplasm. enoyl-[acyl-carrier-protein] reductase (NADH) (n-C8:0) (EC 1.3.1.9), encoded by AYS16_RS02030.
- H+ + Malonyl-[acyl-carrier protein] + Octanoyl-ACP (n-C8:0ACP) → 3-Oxodecanoyl-[acyl-carrier protein] + acyl carrier protein + CO2 in the cytoplasm. 3-oxoacyl-[acyl-carrier-protein] synthase (n-C10:0) (EC 2.3.1.41), encoded by AYS16_RS05480 and AYS16_RS02065.
- 3-Oxodecanoyl-[acyl-carrier protein] + H+ + NADPH ⇌ (R)-3-Hydroxydecanoyl-[acyl-carrier protein] + NADP+ in the cytoplasm. 3-oxoacyl-[acyl-carrier-protein] reductase (n-C10:0) (EC 1.1.1.100), encoded by AYS16_RS05100 or AYS16_RS05490 or WP_001160855.1.
- (R)-3-Hydroxydecanoyl-[acyl-carrier protein] → H2O + trans-Dec-2-enoyl-[acyl-carrier protein] in the cytoplasm. 3-hydroxyacyl-[acyl-carrier-protein] dehydratase (n-C10:0) (EC 4.2.1.59), no gene assigned.
- H+ + NADH + trans-Dec-2-enoyl-[acyl-carrier protein] → Decanoyl-ACP (n-C10:0ACP) + NAD+ in the cytoplasm. enoyl-[acyl-carrier-protein] reductase (NADH) (n-C10:0) (EC 1.3.1.9), encoded by AYS16_RS02030.
- Decanoyl-ACP (n-C10:0ACP) + H+ + Malonyl-[acyl-carrier protein] → 3-Oxododecanoyl-[acyl-carrier protein] + acyl carrier protein + CO2 in the cytoplasm. 3-oxoacyl-[acyl-carrier-protein] synthase (n-C12:0) (EC 2.3.1.41), encoded by AYS16_RS02065 and AYS16_RS05480.
- 3-Oxododecanoyl-[acyl-carrier protein] + H+ + NADPH ⇌ (R)-3-Hydroxydodecanoyl-[acyl-carrier protein] + NADP+ in the cytoplasm. 3-oxoacyl-[acyl-carrier-protein] reductase (n-C12:0) (EC 1.1.1.100), encoded by AYS16_RS05100 or AYS16_RS05490 or WP_001160855.1.
- (R)-3-Hydroxydodecanoyl-[acyl-carrier protein] → H2O + trans-Dodec-2-enoyl-[acyl-carrier protein] in the cytoplasm. 3-hydroxyacyl-[acyl-carrier-protein] dehydratase (n-C12:0) (EC 4.2.1.59), no gene assigned.
- H+ + NADH + trans-Dodec-2-enoyl-[acyl-carrier protein] → Dodecanoyl-ACP (n-C12:0ACP) + NAD+ in the cytoplasm. enoyl-[acyl-carrier-protein] reductase (NADH) (n-C12:0) (EC 1.3.1.9), encoded by AYS16_RS02030.
- Dodecanoyl-ACP (n-C12:0ACP) + H+ + Malonyl-[acyl-carrier protein] → 3-Oxotetradecanoyl-[acyl-carrier protein] + acyl carrier protein + CO2 in the cytoplasm. 3-oxoacyl-[acyl-carrier-protein] synthase (n-C14:0) (EC 2.3.1.41), encoded by AYS16_RS05480 and AYS16_RS02065.
- 3-Oxotetradecanoyl-[acyl-carrier protein] + H+ + NADPH ⇌ (R)-3-Hydroxytetradecanoyl-[acyl-carrier protein] + NADP+ in the cytoplasm. 3-oxoacyl-[acyl-carrier-protein] reductase (n-C14:0) (EC 1.1.1.100), encoded by AYS16_RS05490 or AYS16_RS05100 or WP_001160855.1.
- (R)-3-Hydroxytetradecanoyl-[acyl-carrier protein] → H2O + trans-Tetradec-2-enoyl-[acyl-carrier protein] in the cytoplasm. 3-hydroxyacyl-[acyl-carrier-protein] dehydratase (n-C14:0) (EC 4.2.1.59), no gene assigned.
- H+ + NADH + trans-Tetradec-2-enoyl-[acyl-carrier protein] → Myristoyl-ACP (n-C14:0ACP) + NAD+ in the cytoplasm. enoyl-[acyl-carrier-protein] reductase (NADH) (n-C14:0) (EC 1.3.1.9), encoded by AYS16_RS02030.
- H+ + Malonyl-[acyl-carrier protein] + Myristoyl-ACP (n-C14:0ACP) → 3-Oxohexadecanoyl-[acyl-carrier protein] + acyl carrier protein + CO2 in the cytoplasm. 3-oxoacyl-[acyl-carrier-protein] synthase (n-C16:0) (EC 2.3.1.41), encoded by AYS16_RS02065 and AYS16_RS05480.
- 3-Oxohexadecanoyl-[acyl-carrier protein] + H+ + NADPH ⇌ R-3-hydroxypalmitoyl-[acyl-carrier protein] + NADP+ in the cytoplasm. 3-oxoacyl-[acyl-carrier-protein] reductase (n-C16:0) (EC 1.1.1.100), encoded by AYS16_RS05100 or AYS16_RS05490 or WP_001160855.1.
- Acetoacetyl-ACP + 23 H+ + 7 Malonyl-[acyl-carrier protein] + 16 NADPH → 7 acyl carrier protein + 7 CO2 + 8 H2O + 16 NADP+ + Octadecanoyl-ACP (n-C18:0ACP) in the cytoplasm. Fatty acid biosynthesis (n-C18:0), no gene assigned.
- 3-Oxostearoyl-ACP + H+ + NADPH → 3-Hydroxystearoyl-ACP + NADP+ in the cytoplasm. Fatty Acid Synthase Polyunsaturated Fatty Acid Biosynthesis (EC 2.3.1.85), encoded by WP_001160855.1.